One subsystem of Lactobacillus jensenii 269-3 (Tjmoutinho/Lactobacillus), a genome-scale metabolic model of Lactobacillus jensenii: 6 reactions and 6 genes.
The model file names no subsystems; reactions are grouped by the subsystem or pathway that their identifiers have in BiGG, VMH, KEGG or MetaCyc, so a group may be only a fragment of its pathway.

reaction | equation | compartment | EC | gene rule | PMID
ATP:6-deoxy-L-galactose 1-phosphotransferase | ATP + L-Fucose ⇌ ADP + H+ + L-Fucose 1-phosphate | cytosol | 2.7.1.52 | 596325_._3_._peg_._76 | -
ATP:D-fructose 1-phosphotransferase | ATP + D-Fructose ⇌ ADP + H+ + D-fructose-1-phosphate | cytosol | 2.7.1.3 | 596325_._3_._peg_._1141 | -
ATP:D-fructose-1-phosphate 6-phosphotransferase | ATP + D-fructose-1-phosphate ⇌ ADP + H+ + D-fructose-1,6-bisphosphate | cytosol | 2.7.1.56 | 596325_._3_._peg_._76 or 596325_._3_._peg_._565 | -
D-Fructose 1-phosphate D-glyceraldehyde-3-phosphate-lyase | D-fructose-1-phosphate ⇌ Glycerone-phosphate + D-Glyceraldehyde | cytosol | 4.1.2.13 | 596325_._3_._peg_._782 | -
L-Rhamnulose-1-phosphate lactaldehyde-lyase | L-Rhamnulose 1-phosphate ⇌ Glycerone-phosphate + L-Lactaldehyde | cytosol | 4.1.2.19 | 596325_._3_._peg_._596 | -
ATP:D-glyceraldehyde 3-phosphotransferase | ATP + D-Glyceraldehyde ⇌ ADP + H+ + Glyceraldehyde3-phosphate | cytosol | 2.7.1.28 | 596325_._3_._peg_._809 | -

Genes: 596325_._3_._peg_._809, 596325_._3_._peg_._76, 596325_._3_._peg_._565, 596325_._3_._peg_._1141, 596325_._3_._peg_._782, 596325_._3_._peg_._596

Subsystem: Fructose and mannose metabolism